ROS detoxification in Staphylococcus epidermidis NIHLM001
Subsystem of AGORA2 Staphylococcus epidermidis NIHLM001, a genome-scale metabolic model of Staphylococcus epidermidis NIHLM001, version 2.01. It holds 3 reactions and 9 genes.

1. Superoxide Dismutase, EC 1.15.1.1
   2 H+ + 2 superoxide → Hydrogen peroxide + O2  (cytosol)
   Genes: HMPREF9975_RS10250 or HMPREF9975_RS10250

2. hydrogen peroxide reductase (thioredoxin), EC 1.11.1.7
   Hydrogen peroxide + Reduced thioredoxin → 2 H2O + Oxidized thioredoxin  (cytosol)
   Genes: WP_032607156.1 or HMPREF9975_RS11430 or HMPREF9975_RS0112470 or HMPREF9975_RS09600 or HMPREF9975_RS06740 or HMPREF9975_RS06760

3. Hydrogen-Peroxide:Hydrogen-Peroxide Oxidoreductase Ec:1.11.1.6
   2 Hydrogen peroxide → 2 H2O + O2  (cytosol)
   Genes: (HMPREF9975_RS03510 or EQW00_RS07585 [WP_001831169.1]) or (HMPREF9975_RS03510 or EQW00_RS07585 [WP_001831169.1])